UTP and CTP de novo biosynthesis in Escherichia coli O157:H7 str. Sakai
Subsystem of Escherichia_coli_O157:H7_str._Sakai_Metacyc (JunGeng/Microbiota-D3), a genome-scale metabolic model of Escherichia coli O157:H7 str. Sakai. It holds 3 reactions and 4 genes.

- ATP + UMP -> ADP + UDP in the system. UMP kinase (EC 2.7.4.22, 2.7.4.14), encoded by pyrH [NP_308200.1].
- ATP + UDP -> ADP + UTP in the system. UDP kinase (EC 2.7.4.6), encoded by adk [NP_308554.2] or ndk [NP_311407.1].
- ATP + L-glutamine + UTP + H2O -> ADP + CTP + L-glutamate + 2 H+ + phosphate in the system. CTP synthetase;CTP synthase (EC 6.3.4.2), encoded by pyrG [NP_311667.1].